Fatty acid biosynthesis in Collinsella aerofaciens
Subsystem of Collinsella_aerofaciens (ChildrenGutMicrobialGEMs), a genome-scale metabolic model of Collinsella aerofaciens. It holds 16 reactions.

1. (3R)-3-Hydroxyoctanoyl-[acyl-carrier-protein]:NADP+ oxidoreductase, EC 1.1.1.100
   NADP + (R)-3-Hydroxyoctanoyl-[acyl-carrier protein] <=> H+ + NADPH + 3-oxooctanoyl-acp  (cyrosol)

2. (3R)-3-Hydroxytetradecanoyl-[acyl-carrier-protein]:NADP+, EC 1.1.1.100
   NADP + HMA <=> H+ + NADPH + 3-oxotetradecanoyl-acp  (cyrosol)

3. (3R)-3-Hydroxyhexanoyl-[acyl-carrier-protein]:NADP+ oxidoreductase, EC 1.1.1.100
   NADP + D-3-Hydroxyhexanoyl-[acp] <=> H+ + NADPH + 3-Oxohexanoyl-[acp]  (cyrosol)

4. (3R)-3-Hydroxydodecanoyl-[acyl-carrier-protein]:NADP+ oxidoreductase, EC 1.1.1.100
   NADP + D-3-Hydroxydodecanoyl-[acp] <=> H+ + NADPH + 3-oxododecanoyl-acp  (cyrosol)

5. (3R)-3-Hydroxypalmitoyl-[acyl-carrier-protein]:NADP+ oxidoreductase, EC 1.1.1.100
   NADP + R-3-hydroxypalmitoyl-acyl-carrierprotein- <=> H+ + NADPH + 3-oxohexadecanoyl-acp  (cyrosol)

6. (3R)-3-Hydroxybutanoyl-[acyl-carrier protein]:NADP+ oxidoreductase, EC 1.1.1.100
   NADP + (R)-3-Hydroxybutanoyl-[acyl-carrier protein] <=> H+ + NADPH + Acetoacetyl-ACP  (cyrosol)

7. (3R)-3-Hydroxydecanoyl-[acyl-carrier-protein]:NADP+ oxidoreductase, EC 1.1.1.100
   NADP + (R)-3-Hydroxydecanoyl-[acyl-carrier protein] <=> H+ + NADPH + 3-oxodecanoyl-acp  (cyrosol)

8. butyryl-[acyl-carrier protein]:malonyl-[acyl-carrier-protein], EC 2.3.1.179
   H+ + Malonyl-acyl-carrierprotein- + Butyryl-ACP => CO2 + ACP + 3-Oxohexanoyl-[acp]  (cyrosol)

9. malonyl-ACP:[acyl-carrier-protein] transferase, EC 2.3.1.0
   ACP + Malonyl-CoA <=> CoA + Malonyl-acyl-carrierprotein-  (cyrosol)

10. hexanoyl-[acyl-carrier protein]:malonyl-[acyl-carrier-protein], EC 2.3.1.179
   H+ + Malonyl-acyl-carrierprotein- + Hexanoyl-ACP => CO2 + ACP + 3-oxooctanoyl-acp  (cyrosol)

11. acetyl-CoA:[acyl-carrier-protein] S-acetyltransferase, EC 2.3.1.179
   Acetyl-CoA + ACP <=> CoA + Acetyl-ACP  (cyrosol)

12. Acyl-[acyl-carrier-protein]:malonyl-[acyl-carrier-protein], EC 2.3.1.179
   H+ + Malonyl-acyl-carrierprotein- + Acetyl-ACP => CO2 + ACP + Acetoacetyl-ACP  (cyrosol)

13. dodecanoyl-[acyl-carrier-protein]:malonyl-[acyl-carrier-protein], EC 2.3.1.179
   H+ + Malonyl-acyl-carrierprotein- + Dodecanoyl-ACP => CO2 + ACP + 3-oxotetradecanoyl-acp  (cyrosol)

14. Decanoyl-[acyl-carrier protein]:malonyl-[acyl-carrier-protein], EC 2.3.1.179
   H+ + Malonyl-acyl-carrierprotein- + Decanoyl-ACP => CO2 + ACP + 3-oxododecanoyl-acp  (cyrosol)

15. Tetradecanoyl-[acyl-carrier protein]:malonyl-[acyl-carrier-protein], EC 2.3.1.179
   H+ + Malonyl-acyl-carrierprotein- + Myristoyl-ACP => CO2 + ACP + 3-oxohexadecanoyl-acp  (cyrosol)

16. Octanoyl-[acyl-carrier protein]:malonyl-[acyl-carrier-protein], EC 2.3.1.179
   H+ + Malonyl-acyl-carrierprotein- + Octanoyl-ACP => CO2 + ACP + 3-oxodecanoyl-acp  (cyrosol)